Ubiquinone and other terpenoid-quinone biosynthesis in an organism or community that the file does not name
Subsystem of 1496.6006.PATRIC.KEGGprot.bhi (csbl/cdifficile_diet_interactions), a genome-scale metabolic model of an organism or community that the file does not name. It holds 16 reactions and 29 genes.
The model file names no subsystems; reactions are grouped by the subsystem or pathway that their identifiers have in BiGG, VMH, KEGG or MetaCyc, so a group may be only a fragment of its pathway.
Identifiers like tep:TepRe1_2041 are KEGG genes, often of other species, which seem to stand in for this genome's matching genes.

reaction | equation | compartment | EC | gene rule | PMID
rxn37937_c: Tyrosine Transaminase | 2-Oxoglutarate + L-Tyrosine <=> L-Glutamate + p-hydroxyphenylpyruvate | cytosol | 2.6.1.1, 2.6.1.5, 2.6.1.57 | tep:TepRe1_2041 or cdf:CD630_13390 or cdf:CD630_15490 or cdf:CD630_01070 or cdf:CD630_23820 or mdv:C5Q96_00430 or cdf:CD630_22000 or pdc:CDIF630_03092 or phar:NCTC13077_00461 | -
rxn37995_c: 4-Hydroxyphenylpyruvate-Dioxygenase-Rxn.E | O2 + p-hydroxyphenylpyruvate => Homogentisate + CO2 | cytosol | 1.13.11.27 | eta:ETA_15010 | -
rxn32357_c: R05614 | 2-Octaprenyl-3-methyl-5-hydroxy-6-methoxy-1,4-benzoquinone + S-Adenosyl-L-methionine <=> Ubiquinone-8 + S-Adenosyl-homocysteine + 3 H+ | cytosol | 2.1.1.64 | abao:BEQ56_10890 or caci:CLOAM1842 or dmz:X794_02625 or bsaf:BSL056_18985 | -
rxn03395_c: S-Adenosyl-L-Methionine:3-(All-Trans-Octaprenyl)Benzene-1,2-Diol 2-O-Methyltransferase | 2-Octaprenyl-6-hydroxyphenol + S-Adenosyl-L-methionine <=> 2-Octaprenyl-6-methoxyphenol + S-Adenosyl-homocysteine + H+ | cytosol | 2.1.1.222 | abao:BEQ56_10890 or caci:CLOAM1842 or dmz:X794_02625 or bsaf:BSL056_18985 | -
rxn33220_c: S-Adenosyl-L-Methionine:3-Polyprenylcatechol 1-O-Methyltransferase; | 3-Polyprenylcatechol + S-Adenosyl-L-methionine <=> 2-Polyprenyl-6-methoxyphenol + S-Adenosyl-homocysteine + H+ | cytosol | 2.1.1.-, 2.1.1.222 | abao:BEQ56_10890 or caci:CLOAM1842 or dmz:X794_02625 or bsaf:BSL056_18985 | -
rxn15785_c: R08781 | 2-Polyprenyl-3-methyl-5-hydroxy-6-methoxy-1,4-benzoquinone + S-Adenosyl-L-methionine <=> Q + S-Adenosyl-homocysteine | cytosol | 2.1.1.114, 2.1.1.64 | abao:BEQ56_10890 or caci:CLOAM1842 or dmz:X794_02625 or bsaf:BSL056_18985 | -
rxn15783_c: R08774 | 2-Polyprenyl-6-methoxy-1,4-benzoquinone + S-Adenosyl-L-methionine <=> 2-Polyprenyl-3-methyl-6-methoxy-1,4-benzoquinone + S-Adenosyl-homocysteine + H+ | cytosol | 2.1.1.201 | abat:CFX1CAM_1193 or ppac:PAP_00210 or sali:L593_04045 | -
rxn06831_c: S-Adenosyl-L-Methione:Demethylmenaquinone Methyltransferase | 2dmmq7 + S-Adenosyl-L-methionine <=> S-Adenosyl-homocysteine + H+ + mql7 | cytosol | 2.1.1.163 | abat:CFX1CAM_1193 or ppac:PAP_00210 or sali:L593_04045 | -
rxn16584_c: S-adenosyl-L-methione:demethylmenaquinol methyltransferase | Demethylmenaquinol + S-Adenosyl-L-methionine <=> S-Adenosyl-homocysteine + H+ + Menaquinol | cytosol | 2.1.1.163 | abat:CFX1CAM_1193 or ppac:PAP_00210 or sali:L593_04045 | -
rxn11156_c: Nadh:Menaquinone Oxidoreductase | mql7 + NADH + H+ <=> Menaquinol + NAD | cytosol | 1.6.5.2 | dat:HRM2_16600 or dto:TOL2_C35980 or cdf:CD630_08100 or mhi:Mhar_2273 or dwd:DSCW_49790 or bbp:BBPR_1114 or cdc:CD196_1330 or rpj:N234_36945 | -
rxn33766_c: 4-hydroxy-3-polyprenylbenzoate carboxy-lyase | 2-Polyprenylphenol + CO2 <=> 4-Hydroxy-3-polyprenylbenzoate + H+ | cytosol | 4.1.1.- | din:Selin_2041 | -
rxn23800_c: RXN-2562 | delta-Tocopherol + S-Adenosyl-L-methionine => beta-Tocopherol + S-Adenosyl-homocysteine + H+ | cytosol | 2.1.1.95 | syp:SYNPCC7002_A1791 or plp:Ple7327_2620 | -
rxn27334_c: S-adenosyl-L-methionine:gamma-tocopherol 5-O-methyltransferase | gamma-Tocopherol + S-Adenosyl-L-methionine => Vitamin E + S-Adenosyl-homocysteine + H+ | cytosol | 2.1.1.95 | syp:SYNPCC7002_A1791 or plp:Ple7327_2620 | -
rxn03397_c | 2-Octaprenyl-6-methoxy-1,4-benzoquinone + S-Adenosyl-L-methionine => 2-Octaprenyl-3-methyl-6-methoxy-1,4-benzoquinone + S-Adenosyl-homocysteine + H+ | cytosol | 2.1.1.201 | abat:CFX1CAM_1193 or ppac:PAP_00210 or sali:L593_04045 | -
rxn04674_c: rxn04674 | Demethylphylloquinone + S-Adenosyl-L-methionine => Vitamin K1 + S-Adenosyl-homocysteine + H+ | cytosol | 2.1.1.163 | abat:CFX1CAM_1193 or ppac:PAP_00210 or sali:L593_04045 | -
rxn23797_c: R07501 | 2-Methyl-6-phytylquinol + S-Adenosyl-L-methionine => 2,3-Dimethyl-5-phytylquinol + S-Adenosyl-homocysteine + H+ | cytosol | 2.1.1.-, 2.1.1.295 | pmh:P9215_17731 | -